alpha-tomatine degradation in an organism or community that the file does not name
Subsystem of filtered-Reactions.tbl (DriesClose/Validation-PaRMMoSaHN), a genome-scale metabolic model of an organism or community that the file does not name. It holds 15 reactions and 2 genes.

reaction | equation | compartment | EC | gene rule | PMID
cellobiose glucohydrolase | H2O + CELB => 2 beta-D-Glucose | cytosol | 3.2.1.21 | KMAKEL_01810 or KMAKEL_02920 | -
cellobiose glucohydrolase | H2O + CELB => 2 D-Glucose | cytosol | 3.2.1.21 | KMAKEL_01810 or KMAKEL_02920 | -
beta-glucosidase (methyl-alpha-D-glucoside) | H2O + alpha-Methyl-D-glucoside <=> D-Glucose + Methanol | cytosol | 3.2.1.21 | KMAKEL_01810 or KMAKEL_02920 | -
beta-glucosidase | H2O + beta-Methylglucoside <=> D-Glucose + Methanol | cytosol | 3.2.1.21 | KMAKEL_01810 or KMAKEL_02920 | -
beta-D-Glucosyl-2-coumarinate glucohydrolase | H2O + beta-D-Glucosyl-2-coumarinate => D-Glucose + 2-Coumarinate | cytosol | 3.2.1.21 | KMAKEL_01810 or KMAKEL_02920 | -
D-Glucoside glucohydrolase | H2O + D-Glucoside => D-Glucose + ROH | cytosol | 3.2.1.21 | KMAKEL_01810 or KMAKEL_02920 | -
Cyanoglycoside glucohydrolase | H2O + Cyanoglycoside => D-Glucose + Cyanohydrin | cytosol | 3.2.1.21 | KMAKEL_01810 or KMAKEL_02920 | -
cellobiose glucohydrolase | H2O + beta-Cellobiose => 2 beta-D-Glucose | cytosol | 3.2.1.21 | KMAKEL_01810 or KMAKEL_02920 | -
cellobiose glucohydrolase | H2O + alpha-Cellobiose => 2 ALPHA-D-GLUCOSE | cytosol | 3.2.1.21 | KMAKEL_01810 or KMAKEL_02920 | -
Cyanoglycoside glucohydrolase | H2O + Cyanoglycoside => beta-D-Glucose + Cyanohydrin | cytosol | 3.2.1.21 | KMAKEL_01810 or KMAKEL_02920 | -
Cyanoglycoside glucohydrolase | H2O + Cyanoglycoside => Cyanohydrin + ALPHA-D-GLUCOSE | cytosol | 3.2.1.21 | KMAKEL_01810 or KMAKEL_02920 | -
beta-D-Glucosyl-2-coumarinate glucohydrolase | H2O + beta-D-Glucosyl-2-coumarinate => beta-D-Glucose + 2-Coumarinate | cytosol | 3.2.1.21 | KMAKEL_01810 or KMAKEL_02920 | -
beta-D-Glucosyl-2-coumarinate glucohydrolase | H2O + beta-D-Glucosyl-2-coumarinate => 2-Coumarinate + ALPHA-D-GLUCOSE | cytosol | 3.2.1.21 | KMAKEL_01810 or KMAKEL_02920 | -
1,4-beta-D-Glucan glucohydrolase | H2O + Cellulose => beta-D-Glucose | cytosol | 3.2.1.21 | KMAKEL_01810 or KMAKEL_02920 | -
Extracellular cellulose degradation | 499 H2O + Cellulose-e0 => 500 D-Glucose | extracellular space | 3.2.1.21 | KMAKEL_01810 or KMAKEL_02920 | -

Genes: KMAKEL_01810, KMAKEL_02920